Fatty Acid Degradation in an organism or community that the file does not name
Subsystem of AspWSBS2006 (maureencarey/paradigm), a genome-scale metabolic model of an organism or community that the file does not name. It holds 3 reactions and 1 gene.
The model file names no subsystems; reactions are grouped by the subsystem or pathway that their identifiers have in BiGG, VMH, KEGG or MetaCyc, so a group may be only a fragment of its pathway.

1. Fatty acid  CoA ligase  octadecanoate (FACOAL180_2), EC 6.2.1.3
   ATP + CoA + Octadecanoate (n-C18:0) → AMP + Diphosphate + Stearyl CoA n C180CoA  (cytoplasm)
   Genes: A8A55_0094-t41_1-p1

2. Fatty acid  CoA ligase  tetradecanoate (FACOAL140)
   ATP + CoA + Tetradecanoate (n-C14:0) → AMP + Diphosphate + Tetradecanoyl-CoA (n-C14:0CoA)  (cytoplasm)
   Genes: A8A55_0094-t41_1-p1

3. Fatty acid oxidation (FAO181p_oddc)
   8 CoA + 8 H2O + 8 NAD+ + 7 O2 + Octadecenoyl-CoA (n-C18:1CoA) → 9 Acetyl-CoA + 7 Hydrogen peroxide + 8 H+ + 8 NADH  (cytoplasm)